Terpenoid backbone biosynthesis in Micrococcus luteus SK58
Subsystem of AGORA2 Micrococcus luteus SK58, a genome-scale metabolic model of Micrococcus luteus SK58, version 2.01. It holds 17 reactions and 8 genes.
Reactions are grouped by the subsystem they have in other AGORA2 strains.

1. 1-deoxy-D-xylulose 5-phosphate synthase (DXPS), EC 4.1.3.37
   Glyceraldehyde 3-phosphate + H+ + Pyruvate -> CO2 + 1-deoxy-D-xylulose 5-phosphate  (cytoplasm)
   Genes: 596312.3.1620.peg

2. 1-deoxy-D-xylulose reductoisomerase, reversible (DXPRIr), EC 1.1.1.267
   1-deoxy-D-xylulose 5-phosphate + H+ + NADPH <-> 2-C-methyl-D-erythritol 4-phosphate + NADP+  (cytoplasm)
   Genes: HMPREF0569_RS03190

3. 2-C-methyl-D-erythritol 4-phosphate cytidylyltransferase (MEPCT), EC 2.7.7.60
   2-C-methyl-D-erythritol 4-phosphate + CTP + H+ -> 4-(cytidine 5-diphospho)-2-C-methyl-D-erythritol + Diphosphate  (cytoplasm)

4. 4-(cytidine 5-diphospho)-2-C-methyl-D-erythritol kinase (CDPMEK), EC 2.7.1.148
   4-(cytidine 5-diphospho)-2-C-methyl-D-erythritol + ATP -> 2-phospho-4-(cytidine 5-diphospho)-2-C-methyl-D-erythritol + ADP + H+  (cytoplasm)
   Genes: HMPREF0569_RS01960

5. 2-C-methyl-D-erythritol 2,4-cyclodiphosphate synthase (MECDPS), EC 4.6.1.12
   2-phospho-4-(cytidine 5-diphospho)-2-C-methyl-D-erythritol -> 2-C-methyl-D-erythritol 2,4-cyclodiphosphate + CMP  (cytoplasm)
   Genes: HMPREF0569_RS06830

6. 2C-methyl-D-erythritol 2,4 cyclodiphosphate dehydratase (MECDPDH2), EC 1.17.7.1
   2-C-methyl-D-erythritol 2,4-cyclodiphosphate + NADH -> 1-hydroxy-2-methyl-2-(E)-butenyl 4-diphosphate + H2O + NAD+  (cytoplasm)
   Genes: HMPREF0569_RS03180

7. 1-hydroxy-2-methyl-2-(E)-butenyl 4-diphosphate reductase (dmpp) (DMPPS), EC 1.17.1.2
   1-hydroxy-2-methyl-2-(E)-butenyl 4-diphosphate + H+ + NADH -> Dimethylallyl diphosphate + H2O + NAD+  (cytoplasm)
   Genes: HMPREF0569_RS10680

8. 4-hydroxy-3-methylbut-2-enyl diphosphate reductase (NADP), reversible (DMPPS2r), EC 1.17.1.2
   1-hydroxy-2-methyl-2-(E)-butenyl 4-diphosphate + H+ + NADPH <-> Dimethylallyl diphosphate + H2O + NADP+  (cytoplasm)
   Genes: HMPREF0569_RS10680

9. 1-hydroxy-2-methyl-2-(E)-butenyl 4-diphosphate reductase (ipdp) (IPDPS), EC 1.17.1.2
   1-hydroxy-2-methyl-2-(E)-butenyl 4-diphosphate + H+ + NADH -> H2O + Isopentenyl diphosphate + NAD+  (cytoplasm)
   Genes: HMPREF0569_RS10680

10. geranylgeranyltranstransferase (GGTT), EC 2.5.1.81
   2-trans,6-trans,10-trans-geranylgeranyl diphosphate(3-) + Isopentenyl diphosphate -> all-trans-Pentaprenyl diphosphate + Diphosphate  (cytoplasm)
   Genes: HMPREF0569_RS02250

11. trans-pentaprenyltranstransferase (PPTT), EC 2.5.1.90
   Isopentenyl diphosphate + all-trans-Pentaprenyl diphosphate -> all-trans-Hexaprenyl diphosphate + Diphosphate  (cytoplasm)
   Genes: HMPREF0569_RS02250

12. trans-hexaprenyltranstransferase (HEXTT), EC 2.5.1.30
   all-trans-Hexaprenyl diphosphate + Isopentenyl diphosphate -> all-trans-Heptaprenyl diphosphate + Diphosphate  (cytoplasm)
   Genes: HMPREF0569_RS02250

13. all-trans-Heptaprenyltransferase (HETT), EC 2.5.1.90
   all-trans-Heptaprenyl diphosphate + Isopentenyl diphosphate -> all-trans-Octaprenyl diphosphate + Diphosphate  (cytoplasm)
   Genes: HMPREF0569_RS02250

14. isopentenyl-diphosphateNAD(P)+ oxidoreductase (IPDPS2), EC 1.17.1.2
   1-hydroxy-2-methyl-2-(E)-butenyl 4-diphosphate + H+ + NADPH -> H2O + Isopentenyl diphosphate + NADP+  (cytoplasm)
   Genes: HMPREF0569_RS10680

15. geranylgeranyltransferase (GGT), EC 2.5.1.32
   2 2-trans,6-trans,10-trans-geranylgeranyl diphosphate(3-) <-> Prephytoene diphosphate + Diphosphate  (cytoplasm)
   Genes: HMPREF0569_RS09415

16. geranylgeranyltransferase (PPHTDK), EC 2.5.1.32
   Prephytoene diphosphate <-> Phytoene + Diphosphate  (cytoplasm)
   Genes: HMPREF0569_RS09415

17. geranylgeranyltransferase (PPHTDT), EC 2.5.1.32
   Prephytoene diphosphate <-> 15-cis-Phytoene + Diphosphate  (cytoplasm)
   Genes: HMPREF0569_RS09415